CoA synthesis in Escherichia coli 180600
Subsystem of AGORA2 Escherichia coli 180600, a genome-scale metabolic model of Escherichia coli 180600, version 2.01. It holds 13 reactions and 11 genes.

- ATP + pantetheine <-> ADP + H+ + Pantetheine 4-phosphate in the cytosol. ATP:Pantothenate 4-Phosphotransferase (EC 2.7.1.33), encoded by 1116105.3.4603_7.peg. MetaNetX MNXR5843.
- ATP + H+ + Pantetheine 4-phosphate -> Dephospho-CoA + Diphosphate in the cytosol. Phosphopantetheine Adenylyltransferase (Ec 2.7.7.3), encoded by 1116105.3.4175_15.peg. MetaNetX MNXR4514.
- ATP + Dephospho-CoA -> ADP + CoA + H+ in the cytosol. Dephospho Coenzyme A Kinase (EC 2.7.1.24), encoded by 1116105.3.448_12.peg. Rhea 18248; KEGG R00130; MetaNetX MNXR97762.
- 2-Dehydropantoate <-> 3-methyl-2-oxobutanoate + formaldehyde in the cytosol. 2 dehydropantoate formaldehyde lyase 3 methyl 2 oxobutanoate forming, encoded by EC180600_RS23345. MetaNetX MNXR7147.
- 3-methyl-2-oxobutanoate + H2O + 5,10-Methylenetetrahydrofolate -> 2-Dehydropantoate + 5,6,7,8-Tetrahydrofolate in the cytosol. 3-methyl-2-oxobutanoate hydroxymethyltransferase (EC 2.1.2.11), encoded by 1116105.3.488.peg. MetaNetX MNXR3626.
- 2-Dehydropantoate + H+ + NADPH -> NADP+ + (R)-Pantoate in the cytosol. 2-dehydropantoate 2-reductase (EC 1.1.1.169), encoded by 1116105.3.757.peg.
- beta-alanine + ATP + (R)-Pantoate -> AMP + H+ + (R)-Pantothenate + Diphosphate in the cytosol. pantothenate synthase (EC 6.3.2.1), encoded by 1116105.3.487.peg. MetaNetX MNXR4088.
- ATP + (R)-Pantothenate -> D-4-Phosphopantothenate + ADP + H+ in the cytosol. Pantothenate Kinase (EC 2.7.1.33), encoded by 1116105.3.4603_7.peg. Rhea 16376; KEGG R03018; MetaNetX MNXR103050.
- D-4-Phosphopantothenate + ATP + L-cysteine -> N-((R)-4-Phosphopantothenoyl)-L-cysteine + AMP + H+ + Diphosphate in the cytosol. Phosphopantothenate-Cysteine Ligase (EC 6.3.2.-, 6.3.2.5), encoded by EC180600_RS21240. Rhea 25159; KEGG R04230; MetaNetX MNXR103120.
- N-((R)-4-Phosphopantothenoyl)-L-cysteine + H+ -> CO2 + Pantetheine 4-phosphate in the cytosol. Phosphopantothenoylcysteine Decarboxylase (EC 4.1.1.36), encoded by 1116105.3.4180.peg. Rhea 16796; KEGG R03269; MetaNetX MNXR103098.
- D-4-Phosphopantothenate + CTP + L-cysteine -> N-((R)-4-Phosphopantothenoyl)-L-cysteine + CMP + H+ + Diphosphate in the cytosol. (R)-4-Phosphopantothenate:L-Cysteine Ligase Ec:6.3.2.5, encoded by 1116105.3.4180.peg. MetaNetX MNXR4400.
- apoprotein + CoA -> acyl carrier protein + H+ + adenosine 3,5-bismonophosphate(4-) in the cytosol. acyl-carrier protein synthase (EC 2.7.8.7), encoded by EC180600_RS15325. MetaNetX MNXR81542.
- acyl carrier protein + H2O -> apoprotein + H+ + Pantetheine 4-phosphate in the cytosol. [acyl-carrier-protein] phosphodiesterase (EC 3.1.4.14), encoded by EC180600_RS03755. MetaNetX MNXR81549.

Genes: EC180600_RS23345, EC180600_RS15325, EC180600_RS03755, 1116105.3.448_12.peg, 1116105.3.757.peg, 1116105.3.488.peg, 1116105.3.487.peg, 1116105.3.4603_7.peg, 1116105.3.4180.peg, EC180600_RS21240, 1116105.3.4175_15.peg